# Fatty acid degradation - Bacillus thuringiensis serovar chinensis CT-43
KEGG pathway btc00071
Organism: Bacillus thuringiensis serovar chinensis CT-43 (Prokaryotes > Bacteria > Bacilli > Bacillus)
Genes are placed on KEGG's reference pathway by orthology. The organism may not use every step.
Class: Metabolism > Lipid metabolism

## beta-Oxidation (module M00087, partly present)
1. Palmitoyl-CoA => trans-Hexadec-2-enoyl-CoA. Reaction R01279. No gene is listed for this step.
2. trans-Hexadec-2-enoyl-CoA <=> (S)-3-Hydroxyhexadecanoyl-CoA. (S)-3-Hydroxyhexadecanoyl-CoA <=> trans-Hexadec-2-enoyl-CoA + H2O (R04738, EC 4.2.1.17). Catalysed by enoyl-CoA hydratase: CT43_CH4543.
3. (S)-3-Hydroxyhexadecanoyl-CoA <=> 3-Oxopalmitoyl-CoA. (S)-3-Hydroxyhexadecanoyl-CoA + NAD+ <=> 3-Oxopalmitoyl-CoA + NADH + H+ (R04737, EC 1.1.1.35). Catalysed by 3-hydroxyacyl-CoA dehydrogenase: CT43_CH5067.
4. 3-Oxopalmitoyl-CoA <=> Tetradecanoyl-CoA + Acetyl-CoA. Tetradecanoyl-CoA + Acetyl-CoA <=> CoA + 3-Oxopalmitoyl-CoA (R03991, EC 2.3.1.16). Catalysed by acetyl-CoA acyltransferase: CT43_CH5066.
5. Tetradecanoyl-CoA => trans-Tetradec-2-enoyl-CoA. Reaction R03990. No gene is listed for this step.
6. trans-Tetradec-2-enoyl-CoA <=> (S)-3-Hydroxytetradecanoyl-CoA. (S)-3-Hydroxytetradecanoyl-CoA <=> trans-Tetradec-2-enoyl-CoA + H2O (R04740, EC 4.2.1.17). Catalysed by enoyl-CoA hydratase: CT43_CH4543.
7. (S)-3-Hydroxytetradecanoyl-CoA <=> 3-Oxotetradecanoyl-CoA. (S)-3-Hydroxytetradecanoyl-CoA + NAD+ <=> 3-Oxotetradecanoyl-CoA + NADH (R04739, EC 1.1.1.35). Catalysed by 3-hydroxyacyl-CoA dehydrogenase: CT43_CH5067.
8. 3-Oxotetradecanoyl-CoA <=> Lauroyl-CoA + Acetyl-CoA. Lauroyl-CoA + Acetyl-CoA <=> CoA + 3-Oxotetradecanoyl-CoA (R03858, EC 2.3.1.16). Catalysed by acetyl-CoA acyltransferase: CT43_CH5066.
9. Lauroyl-CoA => 2-trans-Dodecenoyl-CoA. Reaction R03857. No gene is listed for this step.
10. 2-trans-Dodecenoyl-CoA <=> (S)-3-Hydroxydodecanoyl-CoA. (S)-3-Hydroxydodecanoyl-CoA <=> 2-trans-Dodecenoyl-CoA + H2O (R04170, EC 4.2.1.17). Catalysed by enoyl-CoA hydratase: CT43_CH4543.
11. (S)-3-Hydroxydodecanoyl-CoA <=> 3-Oxododecanoyl-CoA. (S)-3-Hydroxydodecanoyl-CoA + NAD+ <=> 3-Oxododecanoyl-CoA + NADH + H+ (R04741, EC 1.1.1.35). Catalysed by 3-hydroxyacyl-CoA dehydrogenase: CT43_CH5067.
12. 3-Oxododecanoyl-CoA <=> Decanoyl-CoA + Acetyl-CoA. Decanoyl-CoA + Acetyl-CoA <=> CoA + 3-Oxododecanoyl-CoA (R04742, EC 2.3.1.16). Catalysed by acetyl-CoA acyltransferase: CT43_CH5066.
13. Decanoyl-CoA => trans-Dec-2-enoyl-CoA. Reaction R04754. No gene is listed for this step.
14. trans-Dec-2-enoyl-CoA <=> (S)-Hydroxydecanoyl-CoA. (S)-Hydroxydecanoyl-CoA <=> trans-Dec-2-enoyl-CoA + H2O (R04744, EC 4.2.1.17). Catalysed by enoyl-CoA hydratase: CT43_CH4543.
15. (S)-Hydroxydecanoyl-CoA <=> 3-Oxodecanoyl-CoA. (S)-Hydroxydecanoyl-CoA + NAD+ <=> 3-Oxodecanoyl-CoA + NADH + H+ (R04743, EC 1.1.1.35). Catalysed by 3-hydroxyacyl-CoA dehydrogenase: CT43_CH5067.
16. 3-Oxodecanoyl-CoA <=> Octanoyl-CoA + Acetyl-CoA. Octanoyl-CoA + Acetyl-CoA <=> CoA + 3-Oxodecanoyl-CoA (R03778, EC 2.3.1.16). Catalysed by acetyl-CoA acyltransferase: CT43_CH5066.
17. Octanoyl-CoA => trans-Oct-2-enoyl-CoA. Reaction R03777. No gene is listed for this step.
18. trans-Oct-2-enoyl-CoA <=> (S)-3-Hydroxyoctanoyl-CoA. (S)-3-Hydroxyoctanoyl-CoA <=> trans-Oct-2-enoyl-CoA + H2O (R04746, EC 4.2.1.17). Catalysed by enoyl-CoA hydratase: CT43_CH4543.
19. (S)-3-Hydroxyoctanoyl-CoA <=> 3-Oxooctanoyl-CoA. (S)-3-Hydroxyoctanoyl-CoA + NAD+ <=> 3-Oxooctanoyl-CoA + NADH + H+ (R04745, EC 1.1.1.35). Catalysed by 3-hydroxyacyl-CoA dehydrogenase: CT43_CH5067.
20. 3-Oxooctanoyl-CoA <=> Hexanoyl-CoA + Acetyl-CoA. Hexanoyl-CoA + Acetyl-CoA <=> CoA + 3-Oxooctanoyl-CoA (R04747, EC 2.3.1.16). Catalysed by acetyl-CoA acyltransferase: CT43_CH5066.
21. Hexanoyl-CoA => trans-Hex-2-enoyl-CoA. Hexanoyl-CoA + FAD <=> trans-Hex-2-enoyl-CoA + FADH2 (R04751, EC 1.3.8.1). Catalysed by butyryl-CoA dehydrogenase: CT43_CH5381.
22. trans-Hex-2-enoyl-CoA <=> (S)-Hydroxyhexanoyl-CoA. Reaction R04749. No gene is listed for this step.
23. (S)-Hydroxyhexanoyl-CoA <=> 3-Oxohexanoyl-CoA. (S)-Hydroxyhexanoyl-CoA + NAD+ <=> 3-Oxohexanoyl-CoA + NADH + H+ (R04748, EC 1.1.1.35). Catalysed by 3-hydroxyacyl-CoA dehydrogenase: CT43_CH5067.
24. 3-Oxohexanoyl-CoA <=> Butanoyl-CoA + Acetyl-CoA. Acetyl-CoA + Butanoyl-CoA <=> CoA + 3-Oxohexanoyl-CoA (R01177, EC 2.3.1.16, 2.3.1.9). Catalysed by acetyl-CoA C-acetyltransferase: CT43_CH3573, CT43_CH4029, CT43_CH5384; acetyl-CoA acyltransferase: CT43_CH5066.
25. Butanoyl-CoA => Crotonoyl-CoA. Butanoyl-CoA + FAD <=> FADH2 + Crotonoyl-CoA (R01175, EC 1.3.8.1). Catalysed by butyryl-CoA dehydrogenase: CT43_CH5381.
26. Crotonoyl-CoA <=> (S)-3-Hydroxybutanoyl-CoA. (S)-3-Hydroxybutanoyl-CoA <=> Crotonoyl-CoA + H2O (R03026, EC 4.2.1.17). Catalysed by enoyl-CoA hydratase: CT43_CH4543.
27. (S)-3-Hydroxybutanoyl-CoA <=> Acetoacetyl-CoA. (S)-3-Hydroxybutanoyl-CoA + NAD+ <=> Acetoacetyl-CoA + NADH + H+ (R01975, EC 1.1.1.35). Catalysed by 3-hydroxyacyl-CoA dehydrogenase: CT43_CH5067.
28. Acetoacetyl-CoA <=> Acetyl-CoA. 2 Acetyl-CoA <=> CoA + Acetoacetyl-CoA (R00238, EC 2.3.1.16, 2.3.1.9). Catalysed by acetyl-CoA C-acetyltransferase: CT43_CH3573, CT43_CH4029, CT43_CH5384; acetyl-CoA acyltransferase: CT43_CH5066.

## Further reactions
- Hexadecanoic acid <=> Palmitoyl-CoA. ATP + Hexadecanoic acid + CoA <=> AMP + Palmitoyl-CoA + Diphosphate (R01280, EC 6.2.1.3). Catalysed by long-chain-fatty-acid---CoA ligase: CT43_CH1040, fadD (CT43_CH4545).
- Primary alcohol <=> Aldehyde. Primary alcohol + NAD+ <=> Aldehyde + NADH + H+ (R00623, EC 1.1.1.1). Catalysed by acetaldehyde dehydrogenase / alcohol dehydrogenase: CT43_CH4388; alcohol dehydrogenase, propanol-preferring: CT43_CH2184.
- Aldehyde <=> Fatty acid. Aldehyde + NAD+ + H2O <=> Fatty acid + NADH + H+ (R00631, EC 1.2.1.3). Catalysed by aldehyde dehydrogenase (NAD+): CT43_CH1215, CT43_CH2825, dhaS (CT43_CH3498).
- Fatty acid => alpha-Hydroxy fatty acid. [Reduced NADPH---hemoprotein reductase] + Fatty acid + Oxygen <=> alpha-Hydroxy fatty acid + [Oxidized NADPH---hemoprotein reductase] + H2O (R04121, EC 1.14.14.1). Catalysed by cytochrome P450 / NADPH-cytochrome P450 reductase: cypD (CT43_CH3164).

## Modules complete in this genome
- beta-Oxidation, acyl-CoA synthesis (M00086)
